One subsystem of SRR9220787.asm1 (Gibbons-Lab/2021_microbiome_course_data), a genome-scale metabolic model of an organism or community that the file does not name: 19 reactions and 41 genes.
The model file names no subsystems; reactions are grouped by the subsystem or pathway that their identifiers have in BiGG, VMH, KEGG or MetaCyc, so a group may be only a fragment of its pathway.

reaction | equation | compartment | EC | gene rule | PMID
Oxoglutarate dehydrogenase (dihydrolipoamide S-succinyltransferase) | Coenzyme A + S Succinyldihydrolipoamide -> Dihydrolipoamide + Succinyl-CoA | cytosol | 2.3.1.61 | k141_111_24 | -
Succinyl-CoA synthetase (ADP-forming) | ATP + Coenzyme A + Succinate <-> ADP + Phosphate + Succinyl-CoA | cytosol | 6.2.1.5 | k141_111_26 or k141_139_81 or (k141_111_25 and k141_111_26) | -
FRD | Flavin adenine dinucleotide reduced + Fumarate -> Flavin adenine dinucleotide oxidized + Succinate | cytosol | 1.3.5.1 | (k141_111_21 and k141_111_22) or (k141_26_225 and k141_26_226 and k141_26_228) | -
Fumarate reductase | 2-Demethylmenaquinol 8 + Fumarate -> 2-Demethylmenaquinone 8 + Succinate | cytosol | 1.3.99.1 | k141_111_21 or (k141_111_21 and k141_111_22) or (k141_111_19 and k141_111_20 and k141_111_21 and k141_111_22) or (k141_26_225 and k141_26_226 and k141_26_227 and k141_26_228) | -
Fumarase | Fumarate + H2O <-> L-Malate | cytosol | 4.2.1.2 | k141_121_19 or k141_75_104 or k141_75_105 or k141_86_94 or k141_86_95 or (k141_75_104 and k141_86_94) | -
Malate dehydrogenase | L-Malate + Nicotinamide adenine dinucleotide <-> H+ + Nicotinamide adenine dinucleotide - reduced + Oxaloacetate | cytosol | 1.1.1.299, 1.1.1.37 | k141_103_38 or k141_86_257 | -
Citrate synthase | Acetyl-CoA + H2O + Oxaloacetate -> Citrate + Coenzyme A + H+ | cytosol | 2.3.3.1, 2.3.3.16, 2.3.3.3 | k141_111_17 or k141_28_6 or k141_77_83 | -
Aconitate hydratase | Citrate <-> Isocitrate | cytosol | 4.2.1.3 | k141_157_66 or k141_46_23 or k141_46_65 or k141_46_66 | -
Aconitase (half-reaction B, Isocitrate hydro-lyase) | Cis-Aconitate + H2O <-> Isocitrate | cytosol | 4.2.1.3 | k141_157_66 or k141_46_23 or k141_46_66 or k141_70_210 | -
Isocitrate dehydrogenase (NADP) | Isocitrate + Nicotinamide adenine dinucleotide phosphate <-> 2-Oxoglutarate + CO2 + Nicotinamide adenine dinucleotide phosphate - reduced | cytosol | 1.1.1.42 | k141_9_13 | -
2-Oxogluterate dehydrogenase | 2-Oxoglutarate + Coenzyme A + Nicotinamide adenine dinucleotide -> CO2 + Nicotinamide adenine dinucleotide - reduced + Succinyl-CoA | cytosol | 1.2.1.52, 1.2.4.2, 1.8.1.4, 2.3.1.61 | (k141_111_23 and k141_111_24) or (k141_46_25 and k141_72_34) or (k141_111_23 and k141_111_24 and k141_46_25) or (k141_111_23 and k141_111_24 and k141_77_52) | -
MNXR84838 | 2-Oxoglutarate + Coenzyme A + 2 Oxidized ferredoxin -> CO2 + 2 Reduced ferredoxin + H+ + Succinyl-CoA | cytosol | - | k141_111_23 | -
2 oxoglutarate decarboxylase | 2-Oxoglutarate + H+ -> CO2 + Succinic semialdehyde | cytosol | 4.1.1.71 | k141_111_23 or k141_142_107 or k141_142_15 | -
Aconitase (half-reaction A, Citrate hydro-lyase) | Citrate <-> Cis-Aconitate + H2O | cytosol | 4.2.1.3 | k141_157_66 or k141_46_23 or k141_46_66 or k141_70_210 | -
Citrate lyase | Citrate -> Acetate + Oxaloacetate | cytosol | 4.1.3.6 | (k141_185_62 and k141_185_63) or (k141_185_61 and k141_185_62 and k141_185_63) or (k141_185_61 and k141_185_62 and k141_185_63 and k141_185_64) | -
Malate dehydrogenase (ubiquinone 8 as acceptor) | L-Malate + Ubiquinone-8 -> Oxaloacetate + Ubiquinol-8 | cytosol | - | k141_155_161 | -
Malate dehydrogenase (menaquinone 8 as acceptor) | L-Malate + Menaquinone 8 -> Menaquinol 8 + Oxaloacetate | cytosol | - | k141_155_161 | -
Fumarate reductase | Fumarate + Menaquinol 8 -> Menaquinone 8 + Succinate | cytosol | - | k141_111_21 or (k141_111_21 and k141_111_22) or (k141_111_19 and k141_111_20 and k141_111_21 and k141_111_22) or (k141_26_225 and k141_26_226 and k141_26_227 and k141_26_228) | -
Succinate dehydrogenase | Flavin adenine dinucleotide reduced + Fumarate -> Flavin adenine dinucleotide oxidized + Succinate | cytosol | 1.3.5.1 | k141_75_65 or k141_76_56 or (k141_111_21 and k141_111_22) or (k141_26_225 and k141_26_226 and k141_26_228) or (k141_111_19 and k141_111_20 and k141_111_21 and k141_111_22) | -

Subsystem: Citric Acid Cycle